One subsystem of Path2Models BMID000000141643, a genome-scale metabolic model of Mycobacterium bovis (strain BCG / Tokyo 172 / ATCC 35737 / TMC 1019): 6 reactions and 20 genes.
The model assigns no subsystems; reactions are grouped by the KEGG pathway of their KEGG reaction, so a group may be only a fragment of its pathway. Arrows are two-way because the pipeline did not curate directions.

reaction | equation | compartment | EC | gene rule | PMID
UDP-N-acetylmuramoyl-L-alanine:D-glutamate ligase(ADP-forming) | H(+) + ADP + phosphate + UDP-N-acetylmuramoyl-L-alanyl-D-glutamate(4-) <-> UDP-N-acetylmuramoyl-L-alaninate(3-) + ATP + D-glutamate | intracellular | 6.3.2.9 | JTY_2166 or MetaCyc_GHDN_2189_MONOMER | -
glutamate racemase | L-glutamate <-> D-glutamate | intracellular | 5.1.1.3 | JTY_1374 or MetaCyc_GHDN_1394_MONOMER | -
UDP-N-acetylmuramate:L-alanine ligase (ADP-forming) | H(+) + UDP-N-acetylmuramoyl-L-alaninate(3-) + ADP + phosphate <-> ATP + L-alanine zwitterion + UDP-N-acetyl-alpha-D-muramate | intracellular | 6.3.2.8 | JTY_2163 or MetaCyc_GHDN_2186_MONOMER | -
L-Glutamine amidohydrolase | H2O + L-glutamine zwitterion <-> NH4(+) + L-glutamate | intracellular | 1.4.1.13, 1.4.7.1, 3.5.1.2, 3.5.1.38, 4.3.3.6, 6.3.5.4, 6.3.5.5 | JTY_1899 or JTY_2231 or JTY_2233 or JTY_2877 or MetaCyc_GHDN_2657_MONOMER or MetaCyc_GHDN_1440_MONOMER or MetaCyc_GHDN_1441_MONOMER or MetaCyc_GHDN_2234_MONOMER or MetaCyc_GHDN_3966_MONOMER or MetaCyc_GHDN_3967_MONOMER | -
L-glutamate:NAD+ oxidoreductase (deaminating) | H2O + NAD(+) + L-glutamate <-> H(+) + NADH(2-) + NH4(+) + 2-oxoglutarate | intracellular | 1.4.1.2, 1.4.1.3, 1.4.1.4 | JTY_2490 or JTY_3923 or JTY_3924 or MetaCyc_GHDN_2519_MONOMER | -
L-Glutamate:NADP+ oxidoreductase (deaminating) | H2O + NADP(+) + L-glutamate <-> H(+) + NH4(+) + 2-oxoglutarate + NADPH | intracellular | 1.4.1.13, 1.4.1.2, 1.4.1.3, 1.4.1.4 | JTY_2490 or JTY_3923 or JTY_3924 or MetaCyc_GHDN_3966_MONOMER or MetaCyc_GHDN_3967_MONOMER | -

Subsystem: D-Glutamine and D-glutamate metabolism